A KEGG organism pathway
Organism: Methanosarcina barkeri Wiesmoor (Prokaryotes > Archaea > Methanobacteriota > Methanosarcina)
Genes are placed on KEGG's reference pathway by orthology. The organism may not use every step.

Genes:
- MSBRW_2314: hypothetical protein [K14205; EC 2.3.2.3]

The pathway described above: Cationic antimicrobial peptide (CAMP) resistance - Methanosarcina barkeri Wiesmoor
KEGG pathway mbw01503
Class: Human Diseases > Drug resistance: antimicrobial

Cationic antimicrobial peptides (CAMPs) play an important role in host defense against microbial infection and are key components of the innate immune response. These are found among all classes of life ranging from prokaryotes to humans. In addition to the natural peptides, thousands of synthetic variants have been produced. CAMPs weaken the integrity of the bacterial inner and outer membranes and subsequently kill bacterial cells. On the other hand, bacteria have developed a number of mechanisms against CAMPs. These resistance mechanisms include decreased affinity to CAMPs by substitution of anionic cell surface constituents with cationic molecules; biosynthesis and crosslinking of cell envelope components; external trapping mechanisms that bind or neutralize the CAMPs by direct secretion of proteins, or the release of CAMPs binding molecules from the host cell surface; membrane efflux pumps; and production of peptidases.
